A KEGG organism pathway
Organism: Bradyrhizobium sp. BF49 (Prokaryotes > Bacteria > Alphaproteobacteria > Bradyrhizobium)
Genes are placed on KEGG's reference pathway by orthology. The organism may not use every step.

Reaction sequence 1:
Step 1: L-Serine <=> O-Acetyl-L-serine. L-Serine + Acetyl-CoA <=> O-Acetyl-L-serine + CoA (R00586, EC 2.3.1.30). Catalysed by serine O-acetyltransferase: BF49_2494, BF49_4376, BF49_6065.
Step 2: O-Acetyl-L-serine + Hydrogen sulfide => L-Cysteine. O-Acetyl-L-serine + Hydrogen sulfide <=> L-Cysteine + Acetate (R00897, EC 2.5.1.47). Catalysed by cysteine synthase: BF49_0544, BF49_6845.

Reaction sequence 2 (genes listed for only part of it):
Step 1: L-Aspartate => 4-Phospho-L-aspartate. ATP + L-Aspartate <=> ADP + 4-Phospho-L-aspartate (R00480, EC 2.7.2.4). Catalysed by aspartate kinase: BF49_0563.
Step 2: 4-Phospho-L-aspartate => L-Aspartate 4-semialdehyde. L-Aspartate 4-semialdehyde + Orthophosphate + NADP+ <=> 4-Phospho-L-aspartate + NADPH + H+ (R02291, EC 1.2.1.11). Catalysed by aspartate-semialdehyde dehydrogenase: BF49_0353, BF49_6838.
Step 3: L-Aspartate 4-semialdehyde <=> L-Homoserine. L-Homoserine + NAD+ <=> L-Aspartate 4-semialdehyde + NADH + H+ (R01773, EC 1.1.1.3). Catalysed by homoserine dehydrogenase: BF49_0689. Alternatively: L-Homoserine + NADP+ <=> L-Aspartate 4-semialdehyde + NADPH + H+ (R01775, EC 1.1.1.3). Catalysed by homoserine dehydrogenase: BF49_0689.
Step 4: L-Homoserine <=> O-Succinyl-L-homoserine. Succinyl-CoA + L-Homoserine <=> CoA + O-Succinyl-L-homoserine (R01777, EC 2.3.1.46). Catalysed by homoserine O-acetyltransferase/O-succinyltransferase: BF49_3259, BF49_4126, BF49_4572, BF49_4972; homoserine O-succinyltransferase/O-acetyltransferase: BF49_0539.
Step 5: O-Succinyl-L-homoserine => L-Cystathionine. Reaction R03260. No gene is listed for this step.
Step 6: From the product of step 3: L-Homoserine => O-Phospho-L-homoserine. Reaction R01771. No gene is listed for this step.
Step 7: O-Phospho-L-homoserine => L-Cystathionine. Reaction R13363. No gene is listed for this step.
Step 8: L-Cystathionine => L-Homocysteine. L-Cystathionine + H2O <=> L-Homocysteine + Ammonia + Pyruvate (R01286, EC 4.4.1.13). Catalysed by cysteine-S-conjugate beta-lyase: BF49_7070.
Step 9: L-Homocysteine => L-Methionine. 5-Methyltetrahydrofolate + L-Homocysteine <=> Tetrahydrofolate + L-Methionine (R00946, EC 2.1.1.13). Catalysed by 5-methyltetrahydrofolate--homocysteine methyltransferase: BF49_4190. Alternatively: 5-Methyltetrahydropteroyltri-L-glutamate + L-Homocysteine <=> Tetrahydropteroyltri-L-glutamate + L-Methionine (R04405, EC 2.1.1.14). Catalysed by 5-methyltetrahydropteroyltriglutamate--homocysteine methyltransferase: BF49_6044.

Reaction sequence 3 (genes listed for only part of it):
Step 1: L-Methionine => S-Adenosyl-L-methionine. Orthophosphate + Diphosphate + S-Adenosyl-L-methionine <=> ATP + L-Methionine + H2O (R00177, EC 2.5.1.6). Catalysed by S-adenosylmethionine synthetase: BF49_5701.
Step 2: S-Adenosyl-L-methionine => S-Adenosyl-L-homocysteine. S-Adenosyl-L-methionine + DNA cytosine <=> S-Adenosyl-L-homocysteine + 5-Methylcytosine in DNA (R04858, EC 2.1.1.37). Catalysed by DNA (cytosine-5)-methyltransferase 1: BF49_0785.
Step 3: S-Adenosyl-L-homocysteine => L-Homocysteine. S-Adenosyl-L-homocysteine + H2O <=> Adenosine + L-Homocysteine (R00192, EC 3.13.2.1). Catalysed by adenosylhomocysteinase: BF49_5702.
Step 4: L-Serine + L-Homocysteine => L-Cystathionine. Reaction R01290. No gene is listed for this step.

Further reactions:
* 5'-Methylthioadenosine => 5-Methylthio-D-ribose. 5'-Methylthioadenosine + H2O <=> Adenine + 5-Methylthio-D-ribose (R01401, EC 3.2.2.9). Catalysed by adenosylhomocysteine nucleosidase: BF49_1687.
* 5-Methylthio-D-ribose => S-Methyl-5-thio-D-ribose 1-phosphate. ATP + 5-Methylthio-D-ribose <=> ADP + S-Methyl-5-thio-D-ribose 1-phosphate (R04143, EC 2.7.1.100). Catalysed by 5-methylthioribose kinase: BF49_6658.
* 5'-Methylthioadenosine => S-Methyl-5-thio-D-ribose 1-phosphate. 5'-Methylthioadenosine + Orthophosphate <=> Adenine + S-Methyl-5-thio-D-ribose 1-phosphate (R01402, EC 2.4.2.28). Catalysed by 5'-methylthioadenosine phosphorylase: BF49_7229; purine-nucleoside/S-methyl-5'-thioadenosine phosphorylase / adenosine deaminase: BF49_2980.
* S-Methyl-5-thio-D-ribose 1-phosphate <=> S-Methyl-5-thio-D-ribulose 1-phosphate (R04420, EC 5.3.1.23). Catalysed by methylthioribose-1-phosphate isomerase: BF49_7228.
* S-Adenosyl-L-homocysteine => S-Ribosyl-L-homocysteine. S-Adenosyl-L-homocysteine + H2O <=> S-Ribosyl-L-homocysteine + Adenine (R00194, EC 3.2.2.9). Catalysed by adenosylhomocysteine nucleosidase: BF49_1687.
* L-Methionine => Methanethiol. L-Methionine + H2O <=> Methanethiol + Ammonia + 2-Oxobutanoate (R00654, EC 4.4.1.11). Catalysed by methionine-gamma-lyase: BF49_5736.
* Methanethiol => L-Methionine. O-Acetyl-L-homoserine + Methanethiol <=> L-Methionine + Acetate (R00651, EC 2.5.1.49). Catalysed by O-acetylhomoserine (thiol)-lyase: BF49_0538, BF49_3417, BF49_6596.
* L-Homoserine => O-Acetyl-L-homoserine. Acetyl-CoA + L-Homoserine <=> CoA + O-Acetyl-L-homoserine (R01776, EC 2.3.1.31). Catalysed by homoserine O-acetyltransferase/O-succinyltransferase: BF49_3259, BF49_4126, BF49_4572, BF49_4972; homoserine O-succinyltransferase/O-acetyltransferase: BF49_0539.
* O-Acetyl-L-homoserine => L-Homocysteine. O-Acetyl-L-homoserine + Hydrogen sulfide <=> L-Homocysteine + Acetate (R01287, EC 2.5.1.49). Catalysed by O-acetylhomoserine (thiol)-lyase: BF49_0538, BF49_3417, BF49_6596.
* O-Acetyl-L-homoserine => L-Homocysteine. O-Acetyl-L-homoserine + Thiosulfate + Thioredoxin + H+ <=> L-Homocysteine + Sulfite + Thioredoxin disulfide + Acetate (R02026). Catalysed by O-acetylhomoserine (thiol)-lyase: BF49_0538, BF49_3417, BF49_6596.
* 2-Oxobutanoate <=> (S)-2-Aminobutanoate. (S)-2-Aminobutanoate + 2-Oxoglutarate <=> 2-Oxobutanoate + L-Glutamate (R10991, EC 2.6.1.42). Catalysed by branched-chain amino acid aminotransferase: BF49_0550, BF49_2993.
* (S)-2-Aminobutanoate => gamma-L-Glutamyl-L-2-aminobutyrate. ATP + L-Glutamate + (S)-2-Aminobutanoate <=> ADP + Orthophosphate + gamma-L-Glutamyl-L-2-aminobutyrate (R10993, EC 6.3.2.2). Catalysed by glutamate---cysteine ligase: BF49_4001.
* gamma-L-Glutamyl-L-2-aminobutyrate => Ophthalmate. ATP + gamma-L-Glutamyl-L-2-aminobutyrate + Glycine <=> ADP + Orthophosphate + Ophthalmate (R10994, EC 6.3.2.3). Catalysed by glutathione synthase: BF49_0174.
* L-Cysteine <=> Pyruvate. L-Cysteine + H2O <=> Hydrogen sulfide + Pyruvate + Ammonia (R00782, EC 4.4.1.13). Catalysed by cysteine-S-conjugate beta-lyase: BF49_7070.
* 3-Sulfino-L-alanine => 3-Sulfinylpyruvate. 3-Sulfino-L-alanine + 2-Oxoglutarate <=> 3-Sulfinylpyruvate + L-Glutamate (R02619, EC 2.6.1.1). Catalysed by aspartate aminotransferase: BF49_2942.
* Mercaptopyruvate => Pyruvate. Mercaptopyruvate + Thioredoxin <=> Hydrogen sulfide + Pyruvate + Thioredoxin disulfide (R03105, EC 2.8.1.2). Catalysed by thiosulfate/3-mercaptopyruvate sulfurtransferase: BF49_2230, BF49_4955, BF49_5911.
* L-Cysteine <=> Mercaptopyruvate. L-Cysteine + 2-Oxoglutarate <=> Mercaptopyruvate + Glutamate (R00896, EC 2.6.1.1). Catalysed by aspartate aminotransferase: BF49_2942.
* L-Cysteate <=> 3-Sulfopyruvate. L-Cysteate + 2-Oxoglutarate <=> 3-Sulfopyruvate + L-Glutamate (R02433, EC 2.6.1.1). Catalysed by aspartate aminotransferase: BF49_2942.
* L-Cystine => Thiocysteine. L-Cystine + H2O <=> Pyruvate + Ammonia + Thiocysteine (R02408, EC 4.4.1.13). Catalysed by cysteine-S-conjugate beta-lyase: BF49_7070.
* O-Phospho-L-serine <=> 3-Phosphonooxypyruvate. O-Phospho-L-serine + 2-Oxoglutarate <=> 3-Phosphonooxypyruvate + L-Glutamate (R04173, EC 2.6.1.52). Catalysed by phosphoserine aminotransferase: BF49_2924.
* 3-Phosphonooxypyruvate <=> 3-Phospho-D-glycerate. 3-Phospho-D-glycerate + NAD+ <=> 3-Phosphonooxypyruvate + NADH + H+ (R01513, EC 1.1.1.95). Catalysed by D-3-phosphoglycerate dehydrogenase / 2-oxoglutarate reductase: BF49_1508, BF49_1773, BF49_2923, BF49_3441, BF49_4459, BF49_5117, BF49_6935.
* O-Phospho-L-serine => L-Cysteine. O-Phospho-L-serine + Hydrogen sulfide <=> L-Cysteine + Orthophosphate (R07274, EC 2.5.1.47). Catalysed by cysteine synthase: BF49_0544, BF49_6845.
* 1-Aminocyclopropane-1-carboxylate => 2-Oxobutanoate. 1-Aminocyclopropane-1-carboxylate + H2O <=> 2-Oxobutanoate + Ammonia (R00997, EC 3.5.99.7). Catalysed by 1-aminocyclopropane-1-carboxylate deaminase: BF49_0542.
* (2R)-3-Sulfolactate <=> 3-Sulfopyruvate. (2R)-3-Sulfolactate + NAD+ <=> 3-Sulfopyruvate + NADH + H+ (R07136, EC 1.1.1.37). Catalysed by malate dehydrogenase: BF49_0402.

Other genes on the map:
* BF49_7059: Cysteine synthase

Name of this pathway: Cysteine and methionine metabolism - Bradyrhizobium sp. BF49
KEGG pathway brad00270
Class: Metabolism > Amino acid metabolism

Modules complete in this genome:
* Cysteine biosynthesis, serine => cysteine (M00021)
